One subsystem of blankName (saracardoso/Metabolic_Models), a genome-scale metabolic model of Homo sapiens: 13 reactions and 19 genes.

1. MAR04078, EC 1.5.3.17
   H2O + O2 + spermine => 3-amino-propanal + H2O2 + spermidine  (cytosol)
   Genes: SMOX
   KEGG R09076

2. MAR04079, EC 1.2.1.3
   3-amino-propanal + H2O + NADP+ => beta-alanine + 2 H+ + NADPH  (cytosol)
   Genes: ALDH3A2 or ALDH2 or ALDH1B1 or ALDH9A1 or ALDH7A1 Closed in the default model.

3. MAR04425, EC 6.3.2.11
   ATP + beta-alanine + histidine => AMP + carnosine + H+ + PPi  (cytosol)
   Genes: CARNS1
   Evidence: PMID 448355, 487087
   KEGG R01164; MetaNetX MNXR105319, MNXR106848

4. MAR04427, EC 3.4.13.3, 3.4.13.20
   carnosine + H2O => beta-alanine + histidine  (cytosol)
   Genes: CNDP2 or CNDP1
   Evidence: PMID 2334521, 4026801
   KEGG R01166; MetaNetX MNXR100638, MNXR106849 Closed in the default model.

5. MAR07993, EC 1.2.1.3
   3-amino-propanal + H2O + NAD+ => beta-alanine + 2 H+ + NADH  (cytosol)
   Genes: ALDH3A2 or ALDH2 or ALDH1B1 or ALDH9A1 or ALDH7A1
   MetaNetX MNXR95891

6. MAR07991
   H2O + O2 + spermidine => 1,3-diaminopropane + 4-aminobutanal + H2O2  (cytosol)
   KEGG R01914; MetaNetX MNXR104481

7. MAR07992, EC 1.4.3.6, 1.4.3.21, 1.4.3.22
   1,3-diaminopropane + H2O + O2 => 3-amino-propanal + H+ + H2O2 + NH3  (cytosol)
   Genes: AOC1 or AOC3 or AOC2
   MetaNetX MNXR94687 Closed in the default model.

8. 1, 3-Diaminopropane:Oxygen Oxidoreductase (Deaminating), EC 1.4.3.6
   1,3-diaminopropane + H2O + O2 => 3-amino-propanal + H2O2 + NH4+  (cytosol)
   Genes: AOC1 or AOC3 or AOC2
   Evidence: PMID 15035803, 8920635, 9653080
   MetaNetX MNXR94687 Closed in the default model.

9. MAR04689
   4-aminobutanal + H2O + NAD+ => 4-aminobutyrate + 2 H+ + NADH  (cytosol)
   Genes: ALDH9A1
   KEGG R02549; MetaNetX MNXR95191

10. MAR04174, EC 4.1.1.11, 4.1.1.15
   aspartate + H+ => beta-alanine + CO2  (cytosol)
   Genes: GAD1 or GAD2
   Evidence: PMID 10411630, 12887686, 1516767, 2878977, 6387051, 6707648
   KEGG R00489; MetaNetX MNXR96077 Closed in the default model.

11. MAR04330, EC 2.6.1.55, 2.6.1.19
   3-oxopropanoate + glutamate <=> AKG + beta-alanine  (mitochondria)
   Genes: ABAT
   Evidence: PMID 10447691, 23842, 3113494, 3132542, 4154214, 4719123, 7851425
   KEGG R00908; MetaNetX MNXR95862

12. MAR04347, EC 3.5.1.6
   3-ureidopropionate + H+ + H2O => beta-alanine + CO2 + NH3  (cytosol)
   Genes: UPB1
   Evidence: PMID 10542323, 15638804, 3678231
   KEGG R00905; MetaNetX MNXR96347 Closed in the default model.

13. MAR04735, EC 4.2.1.17
   acrylyl-CoA + H2O <=> 3-hydroxypropionyl-CoA  (mitochondria)
   Genes: HADHA and EHHADH and ECHS1
   Evidence: PMID 10671535
   KEGG R03045; MetaNetX MNXR100691

Genes: SMOX, ALDH3A2, ALDH2, ALDH1B1, ALDH9A1, ALDH7A1, GAD1, GAD2, ABAT, UPB1, CARNS1, CNDP2, CNDP1, HADHA, EHHADH, ECHS1, AOC1, AOC3, AOC2

Subsystem: Beta-alanine metabolism